A KEGG organism pathway
Organism: Campylobacter coli RM4661 (Prokaryotes > Bacteria > Campylobacterota > Campylobacter)
The steps and any description are KEGG's general ones. This genome's genes are matched to them by orthology.

Interactions and regulation (reference wiring, genes placed by orthology)
* YSS_01610 [acrA] binds YSS_05580 [tolC].
* YSS_01090 [lpxA] activates KDO2-lipid A.

Genes
* YSS_01090: UDP-N-acetylglucosamine acyltransferase [K00677; EC 2.3.1.129]
* YSS_02695: N-acetylmuramoyl-L-alanine amidase [K01448; EC 3.5.1.28]
* YSS_01610: hemolysin D [K03585]
* YSS_08405: sulfatase [K03760; EC 2.7.8.43]
* YSS_06630: serine protease [K04771; EC 3.4.21.107]
* YSS_05580: outer membrane protein [K12340]

This pathway is Cationic antimicrobial peptide (CAMP) resistance - Campylobacter coli RM4661.
KEGG pathway ccy01503
Class: Human Diseases > Drug resistance: antimicrobial
